sulfide oxidation IV (metazoa) in an organism or community that the file does not name
Subsystem of Fischerella-sp-NIES-3754 (paromita98/RECONSTRUCTION-OF-GENOME-SCALE-METABOLIC-MODEL), a genome-scale metabolic model of an organism or community that the file does not name. It holds 4 reactions.

1. Sulfur:oxygen oxidoreductase (rxn00565_c0), EC 1.13.11.18
   H2O + O2 + S -> H+ + Sulfite  (cytosol)

2. thiosulfate:cyanide sulfurtranserase (rxn01416_c0), EC 2.8.1.1
   HCN + H2S2O3 -> H+ + Sulfite + Thiocyanate  (cytosol)

3. S-sulfanylglutathione:oxygen oxidoreductase (rxn14050_c0), EC 1.13.11.18
   H2O + O2 + S-Sulfanylglutathione -> 2 H+ + GSH + Sulfite  (cytosol)

4. R08677 (rxn15776_c0), EC 1.13.11.18
   H+ + GSH + S <-> S-Sulfanylglutathione  (cytosol)